IAI1 (PaulineGHG/aucomana): D-galactonate degradation
Organism: an organism or community that the file does not name
3 reactions and 3 genes.

1. galactonate dehydratase
   D-galactonate -> H2O + 2-dehydro-3-deoxy-D-galactonate  (cytosol)
   Genes: ECIAI1_3870

2. 2-oxo-3-deoxygalactonate kinase
   2-dehydro-3-deoxy-D-galactonate + ATP -> H+ + 2-dehydro-3-deoxy-D-galactonate 6-phosphate + ADP  (cytosol)
   Genes: ECIAI1_3872

3. 2-oxo-3-deoxygalactonate 6-phosphate aldolase
   2-dehydro-3-deoxy-D-galactonate 6-phosphate <-> D-glyceraldehyde 3-phosphate + pyruvate  (cytosol)
   Genes: (ECIAI1_3871) or (ECIAI1_3870)

Genes: ECIAI1_3872, ECIAI1_3871, ECIAI1_3870